AGORA2 Enterococcus faecalis TX2134: Purine synthesis
Organism: Enterococcus faecalis TX2134
11 reactions and 13 genes.

- N6-(1,2-Dicarboxyethyl)-AMP <=> AMP + Fumarate in the cytosol. adenylsuccinate lyase (EC 4.3.2.2), encoded by 749518.3.peg.2649.
- (S)-2-[5-Amino-1-(5-phospho-D-ribosyl)imidazole-4-carboxamido]succinate <=> 5-Amino-1-(5-Phospho-D-ribosyl)imidazole-4-carboxamide + Fumarate in the cytosol. adenylosuccinate lyase (EC 4.3.2.2), encoded by 749518.3.peg.2649.
- 10-Formyltetrahydrofolate + 5-Amino-1-(5-Phospho-D-ribosyl)imidazole-4-carboxamide <=> 5-Formamido-1-(5-phospho-D-ribosyl)imidazole-4-carboxamide + 5,6,7,8-Tetrahydrofolate in the cytosol. Phosphoribosylaminoimidazolecarboxamide Formyltransferase (EC 2.1.2.3), encoded by 749518.3.1277_12.peg.
- H2O + IMP <=> 5-Formamido-1-(5-phospho-D-ribosyl)imidazole-4-carboxamide in the cytosol. IMP Cyclohydrolase (EC 2.1.2.3, 3.5.4.10), encoded by 749518.3.1277_12.peg.
- L-glutamine + H2O + 5-Phospho-alpha-D-ribose 1-diphosphate => L-glutamate + Diphosphate + 5-Phospho-beta-D-ribosylamine in the cytosol. Glutamine Phosphoribosyldiphosphate Amidotransferase (EC 2.4.2.14), encoded by 749518.3.1274.peg.
- ATP + Glycine + 5-Phospho-beta-D-ribosylamine => ADP + N1-(5-Phospho-D-ribosyl)glycinamide + H+ + phosphate in the cytosol. phosphoribosylglycinamide synthetase (EC 6.3.4.13), encoded by 749518.3.1278.peg.
- 10-Formyltetrahydrofolate + N1-(5-Phospho-D-ribosyl)glycinamide => N2-Formyl-N1-(5-phospho-D-ribosyl)glycinamide + H+ + 5,6,7,8-Tetrahydrofolate in the cytosol. phosphoribosylglycinamide formyltransferase, irreversible (EC 2.1.2.2), encoded by 749518.3.1276_3.peg.
- ATP + N2-Formyl-N1-(5-phospho-D-ribosyl)glycinamide + L-glutamine + H2O => ADP + 2-(Formamido)-N1-(5-phospho-D-ribosyl)acetamidine + L-glutamate + H+ + phosphate in the cytosol. Phosphoribosylformylglycinamidine Synthase (EC 6.3.5.3), encoded by 749518.3.1271_7.peg or 749518.3.1272_6.peg or 749518.3.1273_5.peg.
- ATP + 2-(Formamido)-N1-(5-phospho-D-ribosyl)acetamidine => ADP + 5-amino-1-(5-phospho-D-ribosyl)imidazole + 2 H+ + phosphate in the cytosol. phosphoribosylaminoimidazole synthase (EC 6.3.3.1), encoded by 749518.3.1275_8.peg.
- 5-amino-1-(5-phospho-D-ribosyl)imidazole + ATP + Bicarbonate => 5-amino-1-(5-phospho-D-ribosyl)imidazole-4-carboxylate + ADP + H+ + phosphate in the cytosol. Phosphoribosylaminoimidazole carboxylase (EC 4.1.1.21), encoded by 749518.3.1268_22.peg or 749518.3.1269_9.peg or 749518.3.2648_9.peg.
- 5-amino-1-(5-phospho-D-ribosyl)imidazole-4-carboxylate + L-aspartate + ATP => (S)-2-[5-Amino-1-(5-phospho-D-ribosyl)imidazole-4-carboxamido]succinate + ADP + H+ + phosphate in the cytosol. phosphoribosylaminoimidazolesuccinocarboxamide synthase (EC 6.3.2.6), encoded by 749518.3.1270_10.peg.

Genes: 749518.3.peg.2649, 749518.3.1277_12.peg, 749518.3.1268_22.peg, 749518.3.1269_9.peg, 749518.3.2648_9.peg, 749518.3.1276_3.peg, 749518.3.1274.peg, 749518.3.1278.peg, 749518.3.1275_8.peg, 749518.3.1270_10.peg, 749518.3.1271_7.peg, 749518.3.1272_6.peg, 749518.3.1273_5.peg